A KEGG organism pathway
Organism: Azospirillum sp. TSH58 (Prokaryotes > Bacteria > Alphaproteobacteria > Azospirillum)
Projected from a reference pathway through KEGG orthologs, so not all of it need apply to this organism.
Only part of this genome's gene assignments is listed here.

Reactions:
  2-Hydroxymuconate <=> gamma-Oxalocrotonate (R03966, EC 5.3.2.6). Catalysed by 4-oxalocrotonate tautomerase: TSH58p_26375.
  2-Hydroxy-2,4-pentadienoate => 4-Hydroxy-2-oxopentanoate. 2-Hydroxy-2,4-pentadienoate + H2O <=> 4-Hydroxy-2-oxopentanoate (R02601, EC 4.2.1.80). Catalysed by 2-keto-4-pentenoate hydratase: TSH58p_28675.
  Acetaldehyde => Acetyl-CoA. Acetaldehyde + CoA + NAD+ <=> Acetyl-CoA + NADH + H+ (R00228, EC 1.2.1.10). Catalysed by acetaldehyde dehydrogenase / alcohol dehydrogenase: TSH58p_20000.
  2-Hydroxy-5-methyl-cis,cis-muconate <=> 2-Oxo-5-methyl-cis-muconate (R05389, EC 5.3.2.6). Catalysed by 4-oxalocrotonate tautomerase: TSH58p_26375.
  trans-Cinnamate => cis-3-(3-Carboxyethenyl)-3,5-cyclohexadiene-1,2-diol. trans-Cinnamate + Oxygen + NADH + H+ <=> cis-3-(3-Carboxyethenyl)-3,5-cyclohexadiene-1,2-diol + NAD+ (R06783, EC 1.14.12.19). Catalysed by 3-phenylpropionate/trans-cinnamate dioxygenase ferredoxin reductase component: TSH58p_32575.
  2-Hydroxy-5-carboxymethylmuconate semialdehyde => 5-Carboxymethyl-2-hydroxymuconate. 2-Hydroxy-5-carboxymethylmuconate semialdehyde + NAD+ + H2O <=> 5-Carboxymethyl-2-hydroxymuconate + NADH + H+ (R04418, EC 1.1.1.312). Catalysed by 2-hydroxy-4-carboxymuconate semialdehyde hemiacetal dehydrogenase: TSH58p_32540.
  3-Carboxy-cis,cis-muconate => 2-Carboxy-2,5-dihydro-5-oxofuran-2-acetate. 2-Carboxy-2,5-dihydro-5-oxofuran-2-acetate <=> 3-Carboxy-cis,cis-muconate (R03307, EC 5.5.1.2). Catalysed by 3-carboxy-cis,cis-muconate cycloisomerase: pcaB (TSH58p_23060).
  2-Carboxy-2,5-dihydro-5-oxofuran-2-acetate => 2-Oxo-2,3-dihydrofuran-5-acetate. 2-Carboxy-2,5-dihydro-5-oxofuran-2-acetate <=> 2-Oxo-2,3-dihydrofuran-5-acetate + CO2 (R03470, EC 4.1.1.44). Catalysed by 4-carboxymuconolactone decarboxylase: TSH58p_07105, TSH58p_24470.
  2-Hydroxy-5-carboxymethylmuconate semialdehyde => 5-Carboxymethyl-2-hydroxymuconate. 2-Hydroxy-5-carboxymethylmuconate semialdehyde + NADP+ + H2O <=> 5-Carboxymethyl-2-hydroxymuconate + NADPH + H+ (R04419, EC 1.1.1.312). Catalysed by 2-hydroxy-4-carboxymuconate semialdehyde hemiacetal dehydrogenase: TSH58p_32540.
  Phenol => 4-Hydroxybenzoate. 4-Hydroxybenzoate <=> Phenol + CO2 (R01238, EC 4.1.1.61). Catalysed by flavin prenyltransferase: TSH58p_06875.
  2-Chloromaleylacetate => 2-Maleylacetate. 2-Chloromaleylacetate + NADH <=> 2-Maleylacetate + NAD+ + Cl- (R05355, EC 1.3.1.32). Catalysed by maleylacetate reductase: TSH58p_01375.
  Phenylpropanoate => cis-3-(Carboxy-ethyl)-3,5-cyclo-hexadiene-1,2-diol. Phenylpropanoate + Oxygen + NADH + H+ <=> cis-3-(Carboxy-ethyl)-3,5-cyclo-hexadiene-1,2-diol + NAD+ (R06782, EC 1.14.12.19). Catalysed by 3-phenylpropionate/trans-cinnamate dioxygenase ferredoxin reductase component: TSH58p_32575.
  1-Hydroxymethylnaphthalene => 1-Naphthaldehyde. 1-Hydroxymethylnaphthalene + NAD+ <=> 1-Naphthaldehyde + NADH + H+ (R06917, EC 1.1.1.1). Catalysed by S-(hydroxymethyl)glutathione dehydrogenase / alcohol dehydrogenase: TSH58p_27700; acetaldehyde dehydrogenase / alcohol dehydrogenase: TSH58p_20000; alcohol dehydrogenase, propanol-preferring: TSH58p_31960.
  (2-Naphthyl)methanol => 2-Naphthaldehyde. (2-Naphthyl)methanol + NAD+ <=> 2-Naphthaldehyde + NADH + H+ (R06927, EC 1.1.1.1). Catalysed by S-(hydroxymethyl)glutathione dehydrogenase / alcohol dehydrogenase: TSH58p_27700; acetaldehyde dehydrogenase / alcohol dehydrogenase: TSH58p_20000; alcohol dehydrogenase, propanol-preferring: TSH58p_31960.
  2-Bromomaleylacetate => 2-Maleylacetate. 2-Bromomaleylacetate + NADH + H+ <=> 2-Maleylacetate + NAD+ + Bromide (R07781, EC 1.3.1.32). Catalysed by maleylacetate reductase: TSH58p_01375.

Name of this pathway: Degradation of aromatic compounds - Azospirillum sp. TSH58
KEGG pathway azt01220
Class: Pathway map

Microorganisms are known to be capable of degrading diverse chemical substances including man-made chemicals in the environment that are mostly aromatic compounds. This diagram illustrates combination patterns of reaction modules for biodegradation of aromatic compounds, consisting of three main types of ring dihydroxylation modules, followed by meta- or ortho-cleavage modules, together with an optional preprocessing module for converting methyl group to carboxyl group on the aromatic ring.
